AGORA2 Helicobacter pylori Hp H 16: Glutathione metabolism
Organism: Helicobacter pylori Hp H 16
8 reactions and 6 genes.
Reactions are grouped by the subsystem they have in other AGORA2 strains.

- L-3-Cyanoalanine + L-glutamate + H+ ⇌ gamma-Glutamyl-beta-cyanoalanine + H2O in the cytoplasm. (5-Glutamyl)-peptide:amino-acid 5-glutamyltransferase (EC 2.3.2.2), encoded by AYS25_RS05950.
- L-3-Cyanoalanine + L-glutamate + 2 H+ → gamma-Glutamyl-3-aminopropiononitrile + CO2 + H2O in the cytoplasm. (5-Glutamyl)-peptide:amino-acid 5-glutamyltransferase (EC 2.3.2.2), encoded by AYS25_RS05950.
- L-cysteinylglycine + H2O → L-cysteine + Glycine in the cytoplasm. Alanyl Aminopeptidase (Cys-Gly) (EC 3.4.11.1, 3.4.11.2, 3.4.11.23, 3.4.13.-, 3.4.13.18), encoded by AYS25_RS06880 or AYS25_RS04025.
- ATP + L-cysteine + L-glutamate → ADP + gamma-L-Glutamyl-L-cysteine + H+ + phosphate in the cytoplasm. Gamma-Glutamylcysteine Synthetase (EC 6.3.2.2), no gene assigned.
- ATP + gamma-L-Glutamyl-L-cysteine + Glycine → ADP + Reduced glutathione + H+ + phosphate in the cytoplasm. Glutathione Synthetase (EC 6.3.2.3), no gene assigned.
- (gamma-Glutamylcysteine)n-glycine + Reduced glutathione ⇌ [Glu(-Cys)]n+1-Gly + Glycine in the cytoplasm. Glutathione:poly(4-glutamyl-cysteinyl)glycine 4-glutamylcysteinyltransferase, encoded by WP_001254487.1.
- L-cysteinylglycine + L-glutamate → Reduced glutathione + H2O in the cytoplasm. Gamma-glutamyltransferase (EC 2.3.2.2), encoded by AYS25_RS05950.
- N1,N8-Bis(glutathionyl)spermidine + Hydroperoxide ⇌ H2O + ROH + Trypanothione disulfide in the cytoplasm. trypanothione:hydroperoxide oxidoreductase, encoded by WP_000961643.1 or WP_000412959.1.

Genes: AYS25_RS05950, AYS25_RS06880, AYS25_RS04025, WP_001254487.1, WP_000961643.1, WP_000412959.1